Transport reactions in Homo sapiens (part 2 of 23)
Subsystem of blankName (saracardoso/Metabolic_Models), a genome-scale metabolic model of Homo sapiens. It holds 4034 reactions and 586 genes.

155. MAR06133
   dehydroepiandrosterone sulfate [extracellular] + glutathionyl-leukotriene C4 [cytosol] + HCO3- [cytosol] => dehydroepiandrosterone sulfate [cytosol] + glutathionyl-leukotriene C4 [extracellular] + HCO3- [extracellular]
   Genes: SLCO1B1
   Evidence: PMID 14579113, 11076396
   MetaNetX MNXR106124 Closed in the default model.

156. MAR06142
   20-hydroxy-arachidonate [cytosol] + glutathionyl-leukotriene C4 [extracellular] + HCO3- [extracellular] => 20-hydroxy-arachidonate [extracellular] + glutathionyl-leukotriene C4 [cytosol] + HCO3- [cytosol]
   Genes: SLCO1B1
   Evidence: PMID 14579113, 11076396
   MetaNetX MNXR106133 Closed in the default model.

157. MAR01898
   glutathionyl-leukotriene C4 [cytosol] + HCO3- [cytosol] + noradrenaline [extracellular] => glutathionyl-leukotriene C4 [extracellular] + HCO3- [extracellular] + noradrenaline [cytosol]
   Genes: SLC7A9 or SLCO1A2 or SLCO1B3
   Evidence: PMID 14579113
   MetaNetX MNXR106300 Closed in the default model.

158. MAR06163
   glutathionyl-leukotriene C4 [cytosol] + HCO3- [cytosol] + prostaglandin A1 [extracellular] <=> glutathionyl-leukotriene C4 [extracellular] + HCO3- [extracellular] + prostaglandin A1 [cytosol]
   Genes: SLCO1B1
   Evidence: PMID 14579113, 11076396
   MetaNetX MNXR106154

159. MAR06172
   glutathionyl-leukotriene C4 [cytosol] + HCO3- [cytosol] + prostaglandin B2 [extracellular] <=> glutathionyl-leukotriene C4 [extracellular] + HCO3- [extracellular] + prostaglandin B2 [cytosol]
   Genes: SLCO1B1
   Evidence: PMID 14579113, 11076396
   MetaNetX MNXR106163

160. MAR06143
   20-hydroxy-arachidonate [cytosol] + HCO3- [extracellular] + S-glutathionyl-2-4-dinitrobenzene [extracellular] => 20-hydroxy-arachidonate [extracellular] + HCO3- [cytosol] + S-glutathionyl-2-4-dinitrobenzene [cytosol]
   Genes: SLCO1B1
   Evidence: PMID 14579113, 11076396
   MetaNetX MNXR106134 Closed in the default model.

161. MAR01878
   HCO3- [cytosol] + taurocholate [extracellular] => HCO3- [extracellular] + taurocholate [cytosol]
   Genes: SLCO1A2 or SLCO4A1 or SLCO1B3 or SLCO1B1
   MetaNetX MNXR104742 Closed in the default model.

162. MAR06144
   20-hydroxy-arachidonate [cytosol] + HCO3- [extracellular] + S-glutathionyl-ethacrynic acid [extracellular] => 20-hydroxy-arachidonate [extracellular] + HCO3- [cytosol] + S-glutathionyl-ethacrynic acid [cytosol]
   Genes: SLCO1B1
   Evidence: PMID 14579113, 11076396
   MetaNetX MNXR106135 Closed in the default model.

163. MAR01899
   HCO3- [cytosol] + noradrenaline [extracellular] + S-glutathionyl-2-4-dinitrobenzene [cytosol] => HCO3- [extracellular] + noradrenaline [cytosol] + S-glutathionyl-2-4-dinitrobenzene [extracellular]
   Genes: SLC7A9 or SLCO1A2 or SLCO1B3
   Evidence: PMID 14579113
   MetaNetX MNXR106301 Closed in the default model.

164. Bicarbonate Transport (HCl/ (Hcl/NaHCO3 Exchange)
   chloride [cytosol] + H+ [cytosol] + HCO3- [extracellular] + Na+ [extracellular] <=> chloride [extracellular] + H+ [extracellular] + HCO3- [cytosol] + Na+ [cytosol]
   Genes: SLC4A8 or SLC4A10
   Evidence: PMID 14722772
   MetaNetX MNXR101904

165. MAR04956
   2 chloride [extracellular] + K+ [extracellular] + Na+ [extracellular] => 2 chloride [cytosol] + K+ [cytosol] + Na+ [cytosol]
   Genes: SLC12A2 or SLC12A1
   Evidence: PMID 12739168, 8640224
   MetaNetX MNXR101968

166. MAR05990
   chloride [cytosol] + K+ [cytosol] => chloride [extracellular] + K+ [extracellular]
   Genes: SLC12A7 or SLC12A4 or SLC12A5 or SLC12A6
   Evidence: PMID 12739168, 8663127
   MetaNetX MNXR100930 Closed in the default model.

167. MAR05454
   chloride [extracellular] + 2 Na+ [extracellular] + taurine [extracellular] => chloride [cytosol] + 2 Na+ [cytosol] + taurine [cytosol]
   Genes: SLC6A6
   Evidence: PMID 12719981 Closed in the default model.

168. Betaine Transport by Bgt
   betaine [extracellular] + chloride [extracellular] + Na+ [extracellular] <=> betaine [cytosol] + chloride [cytosol] + Na+ [cytosol]
   Genes: SLC6A12

169. MAR08890
   betaine [cytosol] => betaine [mitochondria]
   MetaNetX MNXR100317 Closed in the default model.

170. GABA Transport by Bgt
   4-aminobutyrate [extracellular] + chloride [extracellular] + Na+ [extracellular] <=> 4-aminobutyrate [cytosol] + chloride [cytosol] + Na+ [cytosol]
   Genes: SLC6A12

171. MAR07738
   3 4-aminobutyrate [cytosol] + ATP [cytosol] + H2O [cytosol] => 3 4-aminobutyrate [extracellular] + ADP [cytosol] + H+ [cytosol] + Pi [cytosol]
   Genes: SLC32A1
   MetaNetX MNXR99916 Closed in the default model.

172. MAR04691
   4-aminobutyrate [extracellular] + 2 Na+ [extracellular] => 4-aminobutyrate [cytosol] + 2 Na+ [cytosol]
   Genes: SLC6A13 or SLC6A12 or SLC6A11 or SLC6A1 Closed in the default model.

173. MAR04692
   4-aminobutyrate [cytosol] <=> 4-aminobutyrate [mitochondria]
   MetaNetX MNXR94993

174. GABA Secretion via Secretory Vesicle (ATP Driven)
   4-aminobutyrate [cytosol] + ATP [cytosol] + H2O [cytosol] => 4-aminobutyrate [extracellular] + ADP [cytosol] + H+ [cytosol] + Pi [cytosol]
   Genes: SLC32A1
   Evidence: PMID 12750892, 15383652
   MetaNetX MNXR99916 Closed in the default model.

175. MAR08354
   4-aminobutyrate [extracellular] + H+ [extracellular] => 4-aminobutyrate [cytosol] + H+ [cytosol]
   Genes: SLC36A1
   MetaNetX MNXR94994 Closed in the default model.

176. MAR09604
   4-aminobutyrate [extracellular] + 2 chloride [extracellular] + 3 Na+ [extracellular] => 4-aminobutyrate [cytosol] + 2 chloride [cytosol] + 3 Na+ [cytosol]
   Genes: SLC6A12 Closed in the default model.

177. 2-Methylbutyrylglycine Transport, Extracellular
   chloride [cytosol] + 3 Na+ [cytosol] + 2-methylbutyrylglycine [cytosol] => chloride [extracellular] + 3 Na+ [extracellular] + 2-methylbutyrylglycine [extracellular]
   Genes: SLC6A5
   Evidence: PMID 16899062, 2345678, 15817498, 12719981 Closed in the default model.

178. MAR05455
   chloride [extracellular] + glycine [extracellular] + 2 Na+ [extracellular] => chloride [cytosol] + glycine [cytosol] + 2 Na+ [cytosol]
   Genes: SLC6A9 or SLC6A14
   Evidence: PMID 12719981 Closed in the default model.

179. 3-Methyl-Crotonyl-Glycine Transport, Extracellular
   chloride [cytosol] + 3 Na+ [cytosol] + 3-methylcrotonoylglycine [cytosol] => chloride [extracellular] + 3 Na+ [extracellular] + 3-methylcrotonoylglycine [extracellular]
   Genes: SLC6A5
   Evidence: PMID 20649585, 12719981 Closed in the default model.

180. MAR05457
   chloride [extracellular] + glycine [extracellular] + 3 Na+ [extracellular] => chloride [cytosol] + glycine [cytosol] + 3 Na+ [cytosol]
   Genes: SLC6A5 Closed in the default model.

181. Isovalerylglycine Transport, Extracellular
   chloride [cytosol] + 3 Na+ [cytosol] + isovalerylglycine [cytosol] <=> chloride [extracellular] + 3 Na+ [extracellular] + isovalerylglycine [extracellular]
   Genes: SLC6A5
   Evidence: PMID 20649585, 12719981

182. MAR06058
   chloride [extracellular] => chloride [cytosol]
   Genes: SLC26A7 or SLC26A9
   Evidence: PMID 12811560
   Rhea 29825, 29823; MetaNetX MNXR96797 Closed in the default model.

183. CLCFTRtm
   chloride [cytosol] => chloride [mitochondria]
   Rhea 29826, 29823 Closed in the default model.

184. Chloride Hydroxide Mitochondrial Transport
   hydroxide [cytosol] + chloride [mitochondria] => chloride [cytosol] + hydroxide [mitochondria] Closed in the default model.

185. MAR08747
   2 hydroxide [mitochondria] + thiamin-PP [cytosol] => 2 hydroxide [cytosol] + thiamin-PP [mitochondria]
   MetaNetX MNXR104824 Closed in the default model.

186. MAR06533
   2 chloride [extracellular] + hydroxide [cytosol] => 2 chloride [cytosol] + hydroxide [extracellular]
   Genes: SLC26A6 Closed in the default model.

187. MAR07682
   5-formyl-THF [cytosol] + hydroxide [extracellular] <=> 5-formyl-THF [extracellular] + hydroxide [cytosol]
   Genes: SLC19A1
   Evidence: PMID 9602167
   MetaNetX MNXR95074

188. 5-Formyltetrahydrofolate Transport via Anion Exchange
   5-formyl-THF [extracellular] + H2O [cytosol] => 5-formyl-THF [cytosol] + H2O [extracellular]
   Genes: SLC19A1
   Evidence: PMID 11375437, 14770311
   MetaNetX MNXR95074 Closed in the default model.

189. MAR07686
   hydroxide [cytosol] + thiamin-P [extracellular] => hydroxide [extracellular] + thiamin-P [cytosol]
   Genes: SLC19A1
   Evidence: PMID 9602167
   MetaNetX MNXR104822 Closed in the default model.

190. MAR07683
   5-methyl-THF [cytosol] + hydroxide [extracellular] => 5-methyl-THF [extracellular] + hydroxide [cytosol]
   Genes: SLC19A1
   Evidence: PMID 9602167
   MetaNetX MNXR95089 Closed in the default model.

191. MAR03916
   5-methyl-THF [cytosol] <=> 5-methyl-THF [extracellular]
   Genes: FOLR1 or FOLR3
   MetaNetX MNXR95088

192. 5-Methyltetrahydrofolate Transport via Anion Exchange
   5-methyl-THF [extracellular] + H2O [cytosol] => 5-methyl-THF [cytosol] + H2O [extracellular]
   Genes: SLC19A1
   Evidence: PMID 11375437, 14770311
   MetaNetX MNXR95089 Closed in the default model.

193. MAR08745
   hydroxide [cytosol] + thiamin-P [mitochondria] => hydroxide [mitochondria] + thiamin-P [cytosol]
   MetaNetX MNXR104822 Closed in the default model.

194. Thiamine Monophosphate Transport, Mitochondrial
   H2O [mitochondria] + thiamin-P [cytosol] => H2O [cytosol] + thiamin-P [mitochondria]
   Evidence: PMID 12014993, 9755848
   MetaNetX MNXR104822 Closed in the default model.

195. Hydroxyprogesterone Transport, Antiport
   20alpha-hydroxy-4-pregnen-3-one [extracellular] + hydroxide [cytosol] => 20alpha-hydroxy-4-pregnen-3-one [cytosol] + hydroxide [extracellular]
   Genes: SLC19A1
   Evidence: PMID 17687501 Closed in the default model.

196. MAR07977
   20alpha-hydroxy-4-pregnen-3-one [cytosol] <=> 20alpha-hydroxy-4-pregnen-3-one [extracellular]
   MetaNetX MNXR95899

197. Hydroxyprogesterone Transport, Active
   20alpha-hydroxy-4-pregnen-3-one [extracellular] + ATP [cytosol] + H2O [cytosol] + Na+ [extracellular] => 20alpha-hydroxy-4-pregnen-3-one [cytosol] + ADP [cytosol] + H+ [cytosol] + Na+ [cytosol] + Pi [cytosol]
   Evidence: PMID 14980004 Closed in the default model.

198. MAR07684
   folate [cytosol] + hydroxide [extracellular] => folate [extracellular] + hydroxide [cytosol]
   Genes: SLC19A1
   Evidence: PMID 9602167
   MetaNetX MNXR99613 Closed in the default model.

199. MAR05007
   folate [extracellular] => folate [cytosol]
   Genes: FOLR1 or FOLR3 or FOLR2
   Evidence: PMID 14739191, 14977409, 14998787, 16109384, 16171773, 16750224
   MetaNetX MNXR105408 Closed in the default model.

200. MAR05006
   folate [cytosol] => folate [mitochondria]
   Evidence: PMID 14739191, 14977409, 14998787, 16109384, 16171773, 16750224
   MetaNetX MNXR105408 Closed in the default model.

201. Folate Transport via Anion Antiport, EC 3.1.3.11
   folate [extracellular] + H2O [cytosol] <=> folate [cytosol] + H2O [extracellular]
   Genes: SLC19A1
   Evidence: PMID 11375437, 14770311
   MetaNetX MNXR99613

202. Folate Transport by ABCa11
   ATP [cytosol] + folate [cytosol] + H2O [cytosol] => ADP [cytosol] + folate [extracellular] + H+ [cytosol] + Pi [cytosol]
   Genes: ABCB4 or ABCC2 or ABCC1 or ABCC5 or ABCG2 or ABCC11 or ABCC4 Closed in the default model.

203. Transport of Folate
   folate [extracellular] + H+ [extracellular] => folate [cytosol] + H+ [cytosol]
   Genes: SLC46A1
   Evidence: PMID 19762432
   MetaNetX MNXR99612 Closed in the default model.

204. Folate Transport by Oat1
   AKG [cytosol] + folate [extracellular] + Na+ [extracellular] => AKG [extracellular] + folate [cytosol] + Na+ [cytosol]
   Genes: SLC22A6 Closed in the default model.

205. Transport of 2-Hydroxy-Glutarate, Extracellular, Antiport
   AKG [extracellular] + 2-Hydroxy-Glutarate [cytosol] => AKG [cytosol] + 2-Hydroxy-Glutarate [extracellular]
   Genes: SLC22A8 Closed in the default model.

206. MAR07797
   AKG [cytosol] => AKG [peroxisome]
   MetaNetX MNXR95663 Closed in the default model.

207. Mitochondrial Carrier (Mc) Tcdb:2.A.29.7.2
   AKG [cytosol] + isocitrate [mitochondria] => AKG [mitochondria] + isocitrate [cytosol]
   Genes: SLC25A1
   Evidence: PMID 14598172, 16919238, 17173541, 18406340, 8132483
   MetaNetX MNXR95658 Closed in the default model.

208. Mitochondrial Carrier (Mc) Tcdb:2.A.29.7.2
   AKG [cytosol] + citrate [mitochondria] => AKG [mitochondria] + citrate [cytosol]
   Genes: SLC25A1
   Evidence: PMID 14598172, 16919238, 17173541, 18406340, 8132483
   MetaNetX MNXR95654 Closed in the default model.

209. Mitochondrial Carrier (Mc) Tcdb:2.A.29.7.2
   citrate [cytosol] + succinate [mitochondria] => citrate [mitochondria] + succinate [cytosol]
   Genes: SLC25A1
   Evidence: PMID 14598172, 16919238, 17173541, 18406340, 8132483
   Rhea 28838, 28835; MetaNetX MNXR96752 Closed in the default model.

210. Mitochondrial Carrier (Mc) Tcdb:2.A.29.7.2
   citrate [mitochondria] + oxalate [cytosol] => citrate [cytosol] + oxalate [mitochondria]
   Genes: SLC25A1
   Evidence: PMID 14598172, 16919238, 17173541, 18406340, 8132483
   MetaNetX MNXR106255 Closed in the default model.

211. MAR04862
   Pi [mitochondria] + succinate [cytosol] => Pi [cytosol] + succinate [mitochondria]
   Genes: SLC25A10
   Evidence: PMID 14598172, 10585886, 4424886, 4441366, 5099217, 8329439
   MetaNetX MNXR104626 Closed in the default model.

212. MAR04863
   succinate [cytosol] + sulfate [mitochondria] => succinate [mitochondria] + sulfate [cytosol]
   Genes: SLC25A10
   Evidence: PMID 14598172, 10585886, 4424886, 4441366, 5099217, 8329439
   MetaNetX MNXR105395 Closed in the default model.

213. MAR06530
   chloride [extracellular] + 2 sulfate [cytosol] => chloride [cytosol] + 2 sulfate [extracellular]
   Genes: SLC26A6

214. MAR04946
   2 HCO3- [cytosol] + sulfate [extracellular] => 2 HCO3- [extracellular] + sulfate [cytosol]
   Genes: SLC26A3 or SLC26A8 or SLC26A1 or SLC26A7 or SLC26A2 or SLC26A9 or SLC26A11
   Evidence: PMID 12759755
   MetaNetX MNXR104463 Closed in the default model.

215. Transport of Phosphoenolpyruvate, EC 1.5.1.2
   HCO3- [extracellular] + PEP [cytosol] <=> HCO3- [cytosol] + PEP [extracellular]

216. MAR01900
   HCO3- [cytosol] + noradrenaline [extracellular] + S-glutathionyl-ethacrynic acid [cytosol] => HCO3- [extracellular] + noradrenaline [cytosol] + S-glutathionyl-ethacrynic acid [extracellular]
   Genes: SLC7A9 or SLCO1A2 or SLCO1B3
   Evidence: PMID 14579113
   MetaNetX MNXR106302 Closed in the default model.

217. Transport of Deoxycholate, Antiport with Bicarbonate
   3alpha,12alpha-dihydroxy-5beta-cholanate [cytosol] + HCO3- [extracellular] <=> HCO3- [cytosol] + 3alpha,12alpha-dihydroxy-5beta-cholanate [extracellular]
   Evidence: PMID 9334206

218. MAR01901
   glutathionyl-leukotriene C4 [cytosol] + HCO3- [cytosol] + serotonin [extracellular] => glutathionyl-leukotriene C4 [extracellular] + HCO3- [extracellular] + serotonin [cytosol]
   Genes: SLC7A9 or SLCO1A2 or SLCO1B3
   Evidence: PMID 14579113
   MetaNetX MNXR106303 Closed in the default model.

219. Transport of Taurodeoxycholate, Antiport with Bicarbonate
   HCO3- [extracellular] + taurodeoxycholate [cytosol] <=> HCO3- [cytosol] + taurodeoxycholate [extracellular]
   Evidence: PMID 9334206

220. MAR01902
   HCO3- [cytosol] + serotonin [extracellular] + S-glutathionyl-2-4-dinitrobenzene [cytosol] => HCO3- [extracellular] + serotonin [cytosol] + S-glutathionyl-2-4-dinitrobenzene [extracellular]
   Genes: SLC7A9 or SLCO1A2 or SLCO1B3
   Evidence: PMID 14579113
   MetaNetX MNXR106304 Closed in the default model.

221. Transport of 5Beta-Cholestane-3Alpha, 7Alpha, 12Alpha, 24S, 25-Pentol, Atiport with Bicarbonate
   HCO3- [extracellular] + 5beta-cholestane-3alpha,7alpha,12alpha,24s,25-pentol [cytosol] => HCO3- [cytosol] + 5beta-cholestane-3alpha,7alpha,12alpha,24s,25-pentol [extracellular]
   Evidence: PMID 9334206 Closed in the default model.

222. MAR01903
   HCO3- [cytosol] + serotonin [extracellular] + S-glutathionyl-ethacrynic acid [cytosol] => HCO3- [extracellular] + serotonin [cytosol] + S-glutathionyl-ethacrynic acid [extracellular]
   Genes: SLC7A9 or SLCO1A2 or SLCO1B3
   Evidence: PMID 14579113
   MetaNetX MNXR106305 Closed in the default model.

223. Malonate Transport, Antiport with Bicarbonate
   HCO3- [extracellular] + malonate [cytosol] => HCO3- [cytosol] + malonate [extracellular]
   Evidence: PMID 3627105 Closed in the default model.

224. MAR01904
   acetylcholine [extracellular] + glutathionyl-leukotriene C4 [cytosol] + HCO3- [cytosol] => acetylcholine [cytosol] + glutathionyl-leukotriene C4 [extracellular] + HCO3- [extracellular]
   Genes: SLC7A9 or SLCO1A2 or SLCO1B3
   Evidence: PMID 14579113
   MetaNetX MNXR106306 Closed in the default model.

225. MAR06245
   acetylcholine [cytosol] => acetylcholine [extracellular]
   Genes: SLC22A2 or SLC22A3 or SLC22A1
   Evidence: PMID 12883891
   MetaNetX MNXR95267 Closed in the default model.

226. MAR01905
   acetylcholine [extracellular] + HCO3- [cytosol] + S-glutathionyl-2-4-dinitrobenzene [cytosol] => acetylcholine [cytosol] + HCO3- [extracellular] + S-glutathionyl-2-4-dinitrobenzene [extracellular]
   Genes: SLC7A9 or SLCO1A2 or SLCO1B3
   Evidence: PMID 14579113
   MetaNetX MNXR106307 Closed in the default model.

227. MAR07681
   3 acetylcholine [cytosol] + 2 ATP [cytosol] + 2 H2O [cytosol] => 3 acetylcholine [extracellular] + 2 ADP [cytosol] + 2 H+ [cytosol] + 2 Pi [cytosol]
   Genes: SLC18A3
   MetaNetX MNXR95266 Closed in the default model.

228. MAR01906
   acetylcholine [extracellular] + HCO3- [cytosol] + S-glutathionyl-ethacrynic acid [cytosol] => acetylcholine [cytosol] + HCO3- [extracellular] + S-glutathionyl-ethacrynic acid [extracellular]
   Genes: SLC7A9 or SLCO1A2 or SLCO1B3
   Evidence: PMID 14579113
   MetaNetX MNXR106308 Closed in the default model.

229. MAR08363
   acetylcholine [cytosol] => acetylcholine [nucleus]
   MetaNetX MNXR95267 Closed in the default model.

230. Acetylcholine Secretion via Secretory Vesicle (ATP Driven)
   acetylcholine [cytosol] + ATP [cytosol] + H2O [cytosol] => acetylcholine [extracellular] + ADP [cytosol] + H+ [cytosol] + Pi [cytosol]
   Genes: SLC18A3
   Evidence: PMID 12827358, 15383652
   MetaNetX MNXR95266 Closed in the default model.

231. MAR06216
   acetylcholine [extracellular] + GSH [cytosol] + HCO3- [cytosol] => acetylcholine [cytosol] + GSH [extracellular] + HCO3- [extracellular]
   Genes: SLCO1A2 and SLCO1B3
   Evidence: PMID 14579113
   MetaNetX MNXR106208 Closed in the default model.

232. Chenodeoxycholic acid 3-sulfate transport via bicarbonate countertransport
   HCO3- [cytosol] + sulfochenodeoxycholate [extracellular] <=> HCO3- [extracellular] + sulfochenodeoxycholate [cytosol]
   Genes: SLCO1B3 or SLCO1B1
   Evidence: PMID 19131563

233. Ursodeoxycholic acid 3-sulfate transport via bicarbonate countertransport
   HCO3- [cytosol] + Ursodeoxycholic acid 3-sulfate [extracellular] <=> HCO3- [extracellular] + Ursodeoxycholic acid 3-sulfate [cytosol]
   Genes: SLCO1B3 or SLCO1B1
   Evidence: PMID 19131563

234. Ursodeoxycholic acid transport via bicarbonate countertransport
   HCO3- [cytosol] + ursodeoxycholate [extracellular] <=> HCO3- [extracellular] + ursodeoxycholate [cytosol]
   Genes: SLCO1B3 or SLCO1B1 or SLC51A or SLC51B
   Evidence: PMID 25210150, 26579438

235. Transport of Bile Acid, Ursodeoxycholate, Active Transport
   ATP [cytosol] + H2O [cytosol] + ursodeoxycholate [cytosol] => ADP [cytosol] + H+ [cytosol] + Pi [cytosol] + ursodeoxycholate [extracellular]
   Genes: ABCC2 or ABCB11 or ABCC3 or ABCC4
   Evidence: PMID 19498215 Closed in the default model.

236. MAR06063
   GSH [cytosol] + HCO3- [cytosol] + ursodeoxycholate [extracellular] => GSH [extracellular] + HCO3- [extracellular] + ursodeoxycholate [cytosol]
   Genes: SLCO1A2 and SLCO1B3
   Evidence: PMID 11076394, 11076396, 14579113
   MetaNetX MNXR106043 Closed in the default model.

237. MAR06077
   glutathionyl-leukotriene C4 [cytosol] + HCO3- [cytosol] + ursodeoxycholate [extracellular] => glutathionyl-leukotriene C4 [extracellular] + HCO3- [extracellular] + ursodeoxycholate [cytosol]
   Genes: SLCO1A2 and SLCO1B3
   Evidence: PMID 11076394, 11076396, 14579113
   MetaNetX MNXR106072 Closed in the default model.

238. MAR06078
   HCO3- [cytosol] + S-glutathionyl-2-4-dinitrobenzene [cytosol] + ursodeoxycholate [extracellular] => HCO3- [extracellular] + S-glutathionyl-2-4-dinitrobenzene [extracellular] + ursodeoxycholate [cytosol]
   Genes: SLCO1A2 and SLCO1B3
   Evidence: PMID 11076394, 11076396, 14579113
   MetaNetX MNXR106073 Closed in the default model.

239. MAR06079
   HCO3- [cytosol] + S-glutathionyl-ethacrynic acid [cytosol] + ursodeoxycholate [extracellular] => HCO3- [extracellular] + S-glutathionyl-ethacrynic acid [extracellular] + ursodeoxycholate [cytosol]
   Genes: SLCO1A2 and SLCO1B3
   Evidence: PMID 11076394, 11076396, 14579113
   MetaNetX MNXR106074 Closed in the default model.

240. Ursodeoxycholic acid transport via sodium cotransport
   2 Na+ [extracellular] + ursodeoxycholate [extracellular] => 2 Na+ [cytosol] + ursodeoxycholate [cytosol]
   Genes: SLC10A1 or SLC10A2
   Evidence: PMID 25210150, 26579438 Closed in the default model.

241. Ursodeoxycholic acid 3-sulfate ABC bile acid transporter
   ATP [cytosol] + H2O [cytosol] + Ursodeoxycholic acid 3-sulfate [cytosol] => ADP [cytosol] + H+ [cytosol] + Pi [cytosol] + Ursodeoxycholic acid 3-sulfate [extracellular]
   Genes: ABCC2 or ABCC3 or ABCG2 or ABCC4
   Evidence: PMID 19131563, 25210150 Closed in the default model.

242. Transport of Bile Acid, Sulfochenodeoxycholate, Active Transport
   ATP [cytosol] + H2O [cytosol] + sulfochenodeoxycholate [cytosol] => ADP [cytosol] + H+ [cytosol] + Pi [cytosol] + sulfochenodeoxycholate [extracellular]
   Genes: ABCC2 or ABCC3 or ABCG2 or ABCC4
   Evidence: PMID 19498215 Closed in the default model.

243. MAR05439
   2 Na+ [extracellular] + sulfochenodeoxycholate [extracellular] => 2 Na+ [cytosol] + sulfochenodeoxycholate [cytosol]
   Genes: SLC10A1 or SLC10A2
   Evidence: PMID 11076396, 11819755, 17404808, 6384004
   MetaNetX MNXR105485 Closed in the default model.

244. MAR06092
   glutathionyl-leukotriene C4 [cytosol] + HCO3- [cytosol] + sulfochenodeoxycholate [extracellular] => glutathionyl-leukotriene C4 [extracellular] + HCO3- [extracellular] + sulfochenodeoxycholate [cytosol]
   Genes: SLCO1A2 and SLCO1B3
   Evidence: PMID 11076394, 11076396, 14579113
   MetaNetX MNXR106087 Closed in the default model.

245. MAR06093
   HCO3- [cytosol] + S-glutathionyl-2-4-dinitrobenzene [cytosol] + sulfochenodeoxycholate [extracellular] => HCO3- [extracellular] + S-glutathionyl-2-4-dinitrobenzene [extracellular] + sulfochenodeoxycholate [cytosol]
   Genes: SLCO1A2 and SLCO1B3
   Evidence: PMID 11076394, 11076396, 14579113
   MetaNetX MNXR106088 Closed in the default model.

246. MAR06094
   HCO3- [cytosol] + S-glutathionyl-ethacrynic acid [cytosol] + sulfochenodeoxycholate [extracellular] => HCO3- [extracellular] + S-glutathionyl-ethacrynic acid [extracellular] + sulfochenodeoxycholate [cytosol]
   Genes: SLCO1A2 and SLCO1B3
   Evidence: PMID 11076394, 11076396, 14579113
   MetaNetX MNXR106089 Closed in the default model.

247. MAR01907
   dopamine [extracellular] + glutathionyl-leukotriene C4 [cytosol] + HCO3- [cytosol] => dopamine [cytosol] + glutathionyl-leukotriene C4 [extracellular] + HCO3- [extracellular]
   Genes: SLC7A9 or SLCO1A2 or SLCO1B3
   Evidence: PMID 14579113
   MetaNetX MNXR106309 Closed in the default model.

248. MAR06732
   dopamine [cytosol] => dopamine [extracellular]
   Genes: SLC22A2 or SLC22A3 or SLC29A4 or SLC22A1
   Evidence: PMID 12883891
   MetaNetX MNXR97758 Closed in the default model.

249. MAR01908
   dopamine [extracellular] + HCO3- [cytosol] + S-glutathionyl-2-4-dinitrobenzene [cytosol] => dopamine [cytosol] + HCO3- [extracellular] + S-glutathionyl-2-4-dinitrobenzene [extracellular]
   Genes: SLC7A9 or SLCO1A2 or SLCO1B3
   Evidence: PMID 14579113
   MetaNetX MNXR106310 Closed in the default model.

250. MAR07636
   2 ATP [cytosol] + 3 dopamine [cytosol] + 2 H2O [cytosol] => 2 ADP [cytosol] + 3 dopamine [extracellular] + 2 H+ [cytosol] + 2 Pi [cytosol]
   Genes: SLC18A1 or SLC18A2
   MetaNetX MNXR97756

251. MAR01909
   dopamine [extracellular] + HCO3- [cytosol] + S-glutathionyl-ethacrynic acid [cytosol] => dopamine [cytosol] + HCO3- [extracellular] + S-glutathionyl-ethacrynic acid [extracellular]
   Genes: SLC7A9 or SLCO1A2 or SLCO1B3
   Evidence: PMID 14579113
   MetaNetX MNXR106311 Closed in the default model.

252. Secretion of Dopamine via Secretory Vesicle (ATP Driven), EC 2.1.1.6
   ATP [cytosol] + dopamine [cytosol] + H2O [cytosol] => ADP [cytosol] + dopamine [extracellular] + H+ [cytosol] + Pi [cytosol]
   Genes: SLC18A1 or SLC18A2
   Evidence: PMID 12827358, 15383652
   MetaNetX MNXR97756 Closed in the default model.

253. MAR06217
   dopamine [extracellular] + GSH [cytosol] + HCO3- [cytosol] => dopamine [cytosol] + GSH [extracellular] + HCO3- [extracellular]
   Genes: SLCO1A2 and SLCO1B3
   Evidence: PMID 14579113
   MetaNetX MNXR106209 Closed in the default model.

254. MAR06733
   dopamine [extracellular] + 2 Na+ [extracellular] => dopamine [cytosol] + 2 Na+ [cytosol]
   Genes: SLC6A2 or SLC6A3 Closed in the default model.

255. MAR09614
   dopamine [extracellular] + Na+ [extracellular] => dopamine [cytosol] + Na+ [cytosol]
   Genes: SLC6A3 Closed in the default model.

256. Dopa Transport by Ent4
   dopamine [extracellular] + H+ [extracellular] => dopamine [cytosol] + H+ [cytosol]
   Genes: SLC29A4 Closed in the default model.

257. MAR04433
   glutathionyl-leukotriene C4 [cytosol] + HCO3- [cytosol] + histamine [extracellular] => glutathionyl-leukotriene C4 [extracellular] + HCO3- [extracellular] + histamine [cytosol]
   Genes: SLCO1A2 and SLCO1B3
   Evidence: PMID 14579113
   MetaNetX MNXR106297 Closed in the default model.

258. MAR04999
   histamine [cytosol] => histamine [extracellular]
   Genes: SLC22A2 or SLC22A3 or SLC22A1
   Evidence: PMID 12883891
   MetaNetX MNXR100641 Closed in the default model.

259. MAR04434
   HCO3- [cytosol] + histamine [extracellular] + S-glutathionyl-2-4-dinitrobenzene [cytosol] => HCO3- [extracellular] + histamine [cytosol] + S-glutathionyl-2-4-dinitrobenzene [extracellular]
   Genes: SLCO1A2 and SLCO1B3
   Evidence: PMID 14579113
   MetaNetX MNXR106298 Closed in the default model.

260. MAR07633
   2 ATP [cytosol] + 2 H2O [cytosol] + 3 histamine [cytosol] => 2 ADP [cytosol] + 2 H+ [cytosol] + 3 histamine [extracellular] + 2 Pi [cytosol]
   Genes: SLC18A1 or SLC18A2
   MetaNetX MNXR100640

261. MAR04435
   HCO3- [cytosol] + histamine [extracellular] + S-glutathionyl-ethacrynic acid [cytosol] => HCO3- [extracellular] + histamine [cytosol] + S-glutathionyl-ethacrynic acid [extracellular]
   Genes: SLCO1A2 and SLCO1B3
   Evidence: PMID 14579113
   MetaNetX MNXR106299 Closed in the default model.

262. Histamine Secretion via Secretory Vesicle (ATP Driven), EC 2.7.1.1
   ATP [cytosol] + H2O [cytosol] + histamine [cytosol] => ADP [cytosol] + H+ [cytosol] + histamine [extracellular] + Pi [cytosol]
   Genes: SLC18A1 or SLC18A2
   Evidence: PMID 12827358, 15383652
   MetaNetX MNXR100640 Closed in the default model.

263. MAR04436
   GSH [cytosol] + HCO3- [cytosol] + histamine [extracellular] => GSH [extracellular] + HCO3- [extracellular] + histamine [cytosol]
   Genes: SLCO1A2 and SLCO1B3
   Evidence: PMID 14579113
   MetaNetX MNXR106205 Closed in the default model.

264. S-Adenosyl-L-Methionine:Histamine N-Tele-Methyltransferase, Extracellular
   histamine + SAM => H+ + SAH + N-methylhistamine  (extracellular)
   Genes: HNMT
   Evidence: PMID 12358773

265. MAR05432
   HCO3- [cytosol] + Na+ [cytosol] => HCO3- [extracellular] + Na+ [extracellular]
   Genes: SLC4A7
   MetaNetX MNXR100485 Closed in the default model.

266. MAR05448
   HCO3- [cytosol] + 2 Na+ [cytosol] => HCO3- [extracellular] + 2 Na+ [extracellular]
   Genes: SLC4A4 or SLC4A5
   Evidence: PMID 14722772
   MetaNetX MNXR100573 Closed in the default model.

267. MAR06061
   GSH [cytosol] + HCO3- [cytosol] + taurolithocholate [extracellular] => GSH [extracellular] + HCO3- [extracellular] + taurolithocholate [cytosol]
   Genes: SLCO1A2 and SLCO1B3
   Evidence: PMID 11076394, 11076396, 14579113
   MetaNetX MNXR106041 Closed in the default model.

268. Transprot of Taurolithocholate, Peroxisomal
   taurolithocholate [cytosol] => taurolithocholate [peroxisome] Closed in the default model.

269. MAR06062
   glycolithocholate [extracellular] + GSH [cytosol] + HCO3- [cytosol] => glycolithocholate [cytosol] + GSH [extracellular] + HCO3- [extracellular]
   Genes: SLCO1A2 and SLCO1B3
   Evidence: PMID 11076394, 11076396, 14579113
   MetaNetX MNXR106042 Closed in the default model.

270. MAR06065
   glycoursodeoxycholate [extracellular] + GSH [cytosol] + HCO3- [cytosol] => glycoursodeoxycholate [cytosol] + GSH [extracellular] + HCO3- [extracellular]
   Genes: SLCO1A2 and SLCO1B3
   Evidence: PMID 11076394, 11076396, 14579113
   MetaNetX MNXR106045 Closed in the default model.

271. MAR06066
   GSH [cytosol] + HCO3- [cytosol] + sulfoglycolithocholate [extracellular] => GSH [extracellular] + HCO3- [extracellular] + sulfoglycolithocholate [cytosol]
   Genes: SLCO1A2 and SLCO1B3
   Evidence: PMID 11076394, 11076396, 14579113
   MetaNetX MNXR106046 Closed in the default model.

272. MAR06067
   GSH [cytosol] + HCO3- [cytosol] + sulfotaurolithocholate [extracellular] => GSH [extracellular] + HCO3- [extracellular] + sulfotaurolithocholate [cytosol]
   Genes: SLCO1A2 and SLCO1B3
   Evidence: PMID 11076394, 11076396, 14579113
   MetaNetX MNXR106047 Closed in the default model.

273. MAR06392
   ATP [cytosol] + H2O [cytosol] + sulfotaurolithocholate [cytosol] => ADP [cytosol] + H+ [cytosol] + Pi [cytosol] + sulfotaurolithocholate [extracellular]
   Genes: ABCC1
   Evidence: PMID 17404808
   MetaNetX MNXR106316 Closed in the default model.

274. MAR06089
   glutathionyl-leukotriene C4 [cytosol] + HCO3- [cytosol] + sulfotaurolithocholate [extracellular] => glutathionyl-leukotriene C4 [extracellular] + HCO3- [extracellular] + sulfotaurolithocholate [cytosol]
   Genes: SLCO1A2 and SLCO1B3
   Evidence: PMID 11076394, 11076396, 14579113
   MetaNetX MNXR106084 Closed in the default model.

275. MAR06090
   HCO3- [cytosol] + S-glutathionyl-2-4-dinitrobenzene [cytosol] + sulfotaurolithocholate [extracellular] => HCO3- [extracellular] + S-glutathionyl-2-4-dinitrobenzene [extracellular] + sulfotaurolithocholate [cytosol]
   Genes: SLCO1A2 and SLCO1B3
   Evidence: PMID 11076394, 11076396, 14579113
   MetaNetX MNXR106085 Closed in the default model.

276. MAR06091
   HCO3- [cytosol] + S-glutathionyl-ethacrynic acid [cytosol] + sulfotaurolithocholate [extracellular] => HCO3- [extracellular] + S-glutathionyl-ethacrynic acid [extracellular] + sulfotaurolithocholate [cytosol]
   Genes: SLCO1A2 and SLCO1B3
   Evidence: PMID 11076394, 11076396, 14579113
   MetaNetX MNXR106086 Closed in the default model.

277. MAR09621
   Na+ [extracellular] + sulfotaurolithocholate [extracellular] => Na+ [cytosol] + sulfotaurolithocholate [cytosol]
   Genes: SLC10A6

278. MAR06068
   glutathionyl-leukotriene C4 [cytosol] + HCO3- [cytosol] + lithocholate [extracellular] => glutathionyl-leukotriene C4 [extracellular] + HCO3- [extracellular] + lithocholate [cytosol]
   Genes: SLCO1A2 and SLCO1B3
   Evidence: PMID 11076394, 11076396, 14579113
   MetaNetX MNXR106063 Closed in the default model.

279. Transport of Lithocholate, Active Transport, EC 6.3.2.11
   ATP [cytosol] + H2O [cytosol] + lithocholate [cytosol] => ADP [cytosol] + H+ [cytosol] + lithocholate [extracellular] + Pi [cytosol]
   Genes: ABCB11 or ABCC3 or ABCC11
   Evidence: PMID 19498215 Closed in the default model.

280. Transport of Lithocholate, Sodium Symport
   lithocholate [cytosol] + Na+ [cytosol] <=> lithocholate [extracellular] + Na+ [extracellular]
   Genes: SLC10A1
   Evidence: PMID 19498215

281. MAR06071
   glutathionyl-leukotriene C4 [cytosol] + HCO3- [cytosol] + taurolithocholate [extracellular] => glutathionyl-leukotriene C4 [extracellular] + HCO3- [extracellular] + taurolithocholate [cytosol]
   Genes: SLCO1A2 and SLCO1B3
   Evidence: PMID 11076394, 11076396, 14579113
   MetaNetX MNXR106066 Closed in the default model.

282. MAR06073
   HCO3- [cytosol] + S-glutathionyl-ethacrynic acid [cytosol] + taurolithocholate [extracellular] => HCO3- [extracellular] + S-glutathionyl-ethacrynic acid [extracellular] + taurolithocholate [cytosol]
   Genes: SLCO1A2 and SLCO1B3
   Evidence: PMID 11076394, 11076396, 14579113
   MetaNetX MNXR106068 Closed in the default model.

283. MAR06074
   glutathionyl-leukotriene C4 [cytosol] + glycolithocholate [extracellular] + HCO3- [cytosol] => glutathionyl-leukotriene C4 [extracellular] + glycolithocholate [cytosol] + HCO3- [extracellular]
   Genes: SLCO1A2 and SLCO1B3
   Evidence: PMID 11076394, 11076396, 14579113
   MetaNetX MNXR106069 Closed in the default model.

284. MAR06076
   glycolithocholate [extracellular] + HCO3- [cytosol] + S-glutathionyl-ethacrynic acid [cytosol] => glycolithocholate [cytosol] + HCO3- [extracellular] + S-glutathionyl-ethacrynic acid [extracellular]
   Genes: SLCO1A2 and SLCO1B3
   Evidence: PMID 11076394, 11076396, 14579113
   MetaNetX MNXR106071 Closed in the default model.

285. MAR06080
   glutathionyl-leukotriene C4 [cytosol] + HCO3- [cytosol] + tauroursodeoxycholate [extracellular] => glutathionyl-leukotriene C4 [extracellular] + HCO3- [extracellular] + tauroursodeoxycholate [cytosol]
   Genes: SLCO1A2 and SLCO1B3
   Evidence: PMID 11076394, 11076396, 14579113
   MetaNetX MNXR106075 Closed in the default model.

286. MAR06081
   HCO3- [cytosol] + S-glutathionyl-2-4-dinitrobenzene [cytosol] + tauroursodeoxycholate [extracellular] => HCO3- [extracellular] + S-glutathionyl-2-4-dinitrobenzene [extracellular] + tauroursodeoxycholate [cytosol]
   Genes: SLCO1A2 and SLCO1B3
   Evidence: PMID 11076394, 11076396, 14579113
   MetaNetX MNXR106076 Closed in the default model.

287. MAR06082
   HCO3- [cytosol] + S-glutathionyl-ethacrynic acid [cytosol] + tauroursodeoxycholate [extracellular] => HCO3- [extracellular] + S-glutathionyl-ethacrynic acid [extracellular] + tauroursodeoxycholate [cytosol]
   Genes: SLCO1A2 and SLCO1B3
   Evidence: PMID 11076394, 11076396, 14579113
   MetaNetX MNXR106077 Closed in the default model.

288. MAR06083
   glutathionyl-leukotriene C4 [cytosol] + glycoursodeoxycholate [extracellular] + HCO3- [cytosol] => glutathionyl-leukotriene C4 [extracellular] + glycoursodeoxycholate [cytosol] + HCO3- [extracellular]
   Genes: SLCO1A2 and SLCO1B3
   Evidence: PMID 11076394, 11076396, 14579113
   MetaNetX MNXR106078 Closed in the default model.

289. MAR06085
   glycoursodeoxycholate [extracellular] + HCO3- [cytosol] + S-glutathionyl-ethacrynic acid [cytosol] => glycoursodeoxycholate [cytosol] + HCO3- [extracellular] + S-glutathionyl-ethacrynic acid [extracellular]
   Genes: SLCO1A2 and SLCO1B3
   Evidence: PMID 11076394, 11076396, 14579113
   MetaNetX MNXR106080 Closed in the default model.

290. MAR06086
   glutathionyl-leukotriene C4 [cytosol] + HCO3- [cytosol] + sulfoglycolithocholate [extracellular] => glutathionyl-leukotriene C4 [extracellular] + HCO3- [extracellular] + sulfoglycolithocholate [cytosol]
   Genes: SLCO1A2 and SLCO1B3
   Evidence: PMID 11076394, 11076396, 14579113
   MetaNetX MNXR106081 Closed in the default model.

291. MAR06088
   HCO3- [cytosol] + S-glutathionyl-ethacrynic acid [cytosol] + sulfoglycolithocholate [extracellular] => HCO3- [extracellular] + S-glutathionyl-ethacrynic acid [extracellular] + sulfoglycolithocholate [cytosol]
   Genes: SLCO1A2 and SLCO1B3
   Evidence: PMID 11076394, 11076396, 14579113
   MetaNetX MNXR106083 Closed in the default model.

292. MAR06096
   HCO3- [cytosol] + thyroxine [extracellular] => HCO3- [extracellular] + thyroxine [cytosol]
   Genes: SLCO1A2 or SLCO4A1 or SLCO1B1 or SLCO1C1
   MetaNetX MNXR104855 Closed in the default model.

293. MAR06055
   thyroxine [cytosol] <=> thyroxine [extracellular]
   Genes: SLCO4A1 or SLCO1B1 or SLCO1C1 or SLC16A2 or SLCO3A1
   Evidence: PMID 12883891, 12856180, 11023036, 1554704, 18021224, 4553030, 793184, 8725559, 8781017, 12739169
   MetaNetX MNXR104856

294. MAR06097
   GSH [cytosol] + HCO3- [cytosol] + thyroxine [extracellular] => GSH [extracellular] + HCO3- [extracellular] + thyroxine [cytosol]
   Genes: SLCO1A2 and SLCO1B3
   Evidence: PMID 11076394, 11076396, 14579113
   MetaNetX MNXR106091 Closed in the default model.

295. MAR06111
   glutathionyl-leukotriene C4 [cytosol] + HCO3- [cytosol] + thyroxine [extracellular] => glutathionyl-leukotriene C4 [extracellular] + HCO3- [extracellular] + thyroxine [cytosol]
   Genes: SLCO1A2 and SLCO1B3
   Evidence: PMID 14579113, 11076396
   MetaNetX MNXR106103 Closed in the default model.

296. MAR06112
   HCO3- [cytosol] + S-glutathionyl-2-4-dinitrobenzene [cytosol] + thyroxine [extracellular] => HCO3- [extracellular] + S-glutathionyl-2-4-dinitrobenzene [extracellular] + thyroxine [cytosol]
   Genes: SLCO1A2 and SLCO1B3
   Evidence: PMID 14579113, 11076396
   MetaNetX MNXR106104 Closed in the default model.

297. MAR06113
   HCO3- [cytosol] + S-glutathionyl-ethacrynic acid [cytosol] + thyroxine [extracellular] => HCO3- [extracellular] + S-glutathionyl-ethacrynic acid [extracellular] + thyroxine [cytosol]
   Genes: SLCO1A2 and SLCO1B3
   Evidence: PMID 14579113, 11076396
   MetaNetX MNXR106105 Closed in the default model.

298. MAR06098
   HCO3- [cytosol] + triiodothyronine [extracellular] => HCO3- [extracellular] + triiodothyronine [cytosol]
   Genes: SLCO1A2 or SLCO4A1 or SLCO1B3 or SLCO1B1 or SLCO1C1
   MetaNetX MNXR104938 Closed in the default model.

299. MAR06056
   triiodothyronine [cytosol] <=> triiodothyronine [extracellular]
   Genes: SLC16A2
   Evidence: PMID 12883891, 12856180, 11023036, 1554704, 18021224, 4553030, 793184, 8725559, 8781017, 12739169
   MetaNetX MNXR104939